AGORA2 Bacillus cereus 95: Tetrahydrobiopterin metabolism
Organism: Bacillus cereus 95
5 reactions and 8 genes.

reaction | equation | compartment | EC | gene rule | PMID
GTPCI: GTP Cyclohydrolase I | GTP + H2O => 7,8-dihydroneopterin 3-triphosphate(4-) + Formate + H+ | cytosol | 3.5.4.16 | 526979.3.1647_1.peg | -
PTHPS: 6-Pyruvoyltetrahydropterin Synthase | 7,8-dihydroneopterin 3-triphosphate(4-) => 6-pyruvoyl-5,6,7,8-tetrahydropterin + triphosphate(5-) | cytosol | 4.2.3.12 | WP_000368408.1 | -
THBPT4ACAMDASE: Tetrahydrobiopterin-4A-Carbinolamine Dehydratase | 4a-hydroxytetrahydrobiopterin => 6,7-dihydrobiopterin + H2O | cytosol | - | WP_000979542.1 or BCERE0016_RS23395 | -
DHPR: 6, 7-Dihydropteridine Reductase | 6,7-dihydrobiopterin + H+ + NADH => NAD+ + 5,6,7,8-tetrahydrobiopterin | cytosol | 1.5.1.34 | BCERE0016_RS17085 or BCERE0016_RS15165 or WP_000600095.1 or WP_000549346.1 | -
r0398: NADPH:6, 7-Dihydropteridine Oxidoreductase Ec:1.5.1.34 | 6,7-dihydrobiopterin + H+ + NADPH => NADP+ + 5,6,7,8-tetrahydrobiopterin | cytosol | - | WP_000600095.1 or BCERE0016_RS17085 or BCERE0016_RS15165 or WP_000549346.1 | -